De Novo Triacylglycerol Biosynthesis TG(24:1(15Z)/20:5(5Z,8Z,11Z,14Z,17Z)/22:4(7Z,10Z,13Z,16Z)) (SMP0024094, PW024969)

Organism: Homo sapiens
Category: Metabolic

Steps
1. NADH + Dihydroxyacetone phosphate + Hydrogen Ion => NAD + Glycerol 3-phosphate; enzyme: Glycerol-3-phosphate dehydrogenase [NAD(+)], cytoplasmic (GPD1)
2. Nervonoyl-CoA + Glycerol 3-phosphate => Coenzyme A + LPA(24:1(15Z)/0:0); enzyme: Glycerol-3-phosphate acyltransferase 1, mitochondrial (GPAM)
3. Eicosapentaenoyl-CoA + LPA(24:1(15Z)/0:0) => Coenzyme A + PA(24:1(15Z)/20:5(5Z,8Z,11Z,14Z,17Z)); enzyme: 1-acyl-sn-glycerol-3-phosphate acyltransferase alpha (AGPAT1)
4. Water + PA(24:1(15Z)/20:5(5Z,8Z,11Z,14Z,17Z)) => DG(24:1(15Z)/20:5(5Z,8Z,11Z,14Z,17Z)/0:0) + Phosphate; enzyme: Phosphatidate phosphatase LPIN1 (LPIN1)
5. DG(24:1(15Z)/20:5(5Z,8Z,11Z,14Z,17Z)/0:0) + Adrenoyl-CoA => Coenzyme A + TG(24:1(15Z)/20:5(5Z,8Z,11Z,14Z,17Z)/22:4(7Z,10Z,13Z,16Z)); enzyme: Diacylglycerol O-acyltransferase 1 (DGAT1)

Linked pathways
Glycolysis via Dihydroxyacetone phosphate

Proteins
Glycerol-3-phosphate acyltransferase 1, mitochondrial (GPAM, Q9HCL2); Glycerol-3-phosphate dehydrogenase [NAD(+)], cytoplasmic (GPD1, P21695); 1-acyl-sn-glycerol-3-phosphate acyltransferase alpha (AGPAT1, Q99943); Diacylglycerol O-acyltransferase 1 (DGAT1, O75907); Phosphatidate phosphatase LPIN1 (LPIN1, Q14693)

Metabolites
Adrenoyl-CoA; Coenzyme A; DG(24:1(15Z)/20:5(5Z,8Z,11Z,14Z,17Z)/0:0); Dihydroxyacetone phosphate; Eicosapentaenoyl-CoA; Glycerol 3-phosphate; Hydrogen Ion; LPA(24:1(15Z)/0:0); NAD; NADH; Nervonoyl-CoA; PA(24:1(15Z)/20:5(5Z,8Z,11Z,14Z,17Z)); Phosphate; TG(24:1(15Z)/20:5(5Z,8Z,11Z,14Z,17Z)/22:4(7Z,10Z,13Z,16Z)); Water

Summary
A triglyceride (TG, triacylglycerol, TAG, or triacylglyceride) is an ester derived from glycerol and three fatty acids. Triglycerides are the main constituents of body fat in humans and other animals, as well as vegetable fat. They are also present in the blood to enable the bidirectional transference of adipose fat and blood glucose from the liver, and are a major component of human skin oils. (Wikipedia) De novo biosynthesis of triglycerides is also known as the phosphatidic acid pathway, and it is mainly associated with the liver and adipose tissue. All membrane-localized enzymes are coloured dark green in the image. First, dihydroxyacetone phosphate (or glycerone phosphate) from glycolysis is used by the cytosolic enzyme glycerol-3-phosphate dehydrogenase [NAD(+)] to synthesize sn-glycerol 3-phosphate. Second, the mitochondrial outer membrane enzyme glycerol-3-phosphate acyltransferase esterifies an acyl-group to the sn-1 position of sn-glycerol 3-phosphate to form 1-acyl-sn-glycerol 3-phosphate (lysophosphatidic acid or LPA). The next three steps are localized to the endoplasmic reticulum membrane. The enzyme 1-acyl-sn-glycerol-3-phosphate acyltransferase converts LPA into phosphatidic acid (1,2-diacyl-sn-glycerol 3-phosphate) by esterifying an acyl-group to the sn-2 position of the glycerol backbone. Next, magnesium-dependent phosphatidate phosphatase catalyzes the conversion of phosphatidic acid into diacylglycerol. Last, the enzyme diacylglycerol O-acyltransferase synthesizes triacylglycerol from diacylglycerol and a fatty acyl-CoA.

References
PMID 18238778, PMID 21873652, PMID 16214399, PMID 8944226, PMID 24549054, PMID 7772607, PMID 14702039, PMID 17974005